One subsystem of AGORA2 Escherichia coli 2726950, a genome-scale metabolic model of Escherichia coli 2726950, version 2.01: 12 reactions and 22 genes.

- D-Glutamate <-> 5-Oxo-D-proline + H2O in the cytosol. D-Glutamate hydro-lyase (cyclizing), encoded by EC2726950_RS15770.
- D-Glutamate <-> L-glutamate in the cytosol. glutamate racemase (EC 5.1.1.3), encoded by 1116123.3.4561.peg.
- 4-Aminobutanoate + 2-Oxoglutarate <-> L-glutamate + Succinic semialdehyde in the cytosol. 4-aminobutyrate transaminase (EC 2.6.1.19), encoded by EC2726950_RS08700 or EC2726950_RS16165.
- 2-Oxoglutarate + L-alanine <-> L-glutamate + Pyruvate in the cytosol. L-Alanine Transaminase (EC 2.6.1.2), encoded by 1116123.3.2778.peg.
- ATP + L-glutamate + H+ <-> ADP + L-Glutamyl 1-phosphate in the cytosol. ATP:L-glutamate 1-phosphotransferase, encoded by WP_000111269.1 or EC2726950_RS17445.
- ATP + L-glutamate + Ammonium -> ADP + L-glutamine + H+ + phosphate in the cytosol. Glutamine Synthetase (EC 6.3.1.2), encoded by 1116123.3.4455_18.peg.
- L-glutamine + H2O -> L-glutamate + Ammonium in the cytosol. glutaminase (EC 1.4.1.13, 1.4.7.1, 3.5.1.2, 3.5.1.38, 4.3.3.6, 6.3.4.2, 6.3.5.2, 6.3.5.4, 6.3.5.5), encoded by 1116123.3.1847.peg or 1116123.3.791.peg.
- L-glutamate + H+ -> 4-Aminobutanoate + CO2 in the cytosol. Glutamate Decarboxylase (EC 4.1.1.15), encoded by EC2726950_RS20865 or (WP_000671170.1 or WP_001300904.1 or EC2726950_RS03020 or WP_001737662.1).
- 2 L-glutamate + NADP+ <-> 2-Oxoglutarate + L-glutamine + H+ + NADPH in the cytosol. L-Glutamate:NADP+ oxidoreductase (transaminating) (EC 1.4.1.13), encoded by EC2726950_RS19315 and (EC2726950_RS15830 or EC2726950_RS19320).
- 2-Oxoglutarate + L-glutamine + H+ + NADH -> 2 L-glutamate + NAD+ in the cytosol. glutamate synthase (NADH2) (EC 1.4.1.13), encoded by 1116123.3.2933_2.peg or 1116123.3.3787_1.peg or 1116123.3.3788_2.peg.
- 1-Pyrroline-5-carboxylate + 2 H2O + NAD+ -> L-glutamate + H+ + NADH in the cytosol. 1-pyrroline-5-carboxylate dehydrogenase (EC 1.5.1.12), encoded by EC2726950_RS06930.
- L-Glutamate 5-semialdehyde + H2O + NAD+ -> L-glutamate + 2 H+ + NADH in the cytosol. 1-pyrroline-5-carboxylate dehydrogenase (EC 1.5.1.12), encoded by EC2726950_RS06930.

Genes: EC2726950_RS08700, EC2726950_RS16165, 1116123.3.2778.peg, WP_000111269.1, EC2726950_RS17445, 1116123.3.4455_18.peg, EC2726950_RS20865, WP_000671170.1, WP_001300904.1, EC2726950_RS03020, WP_001737662.1, EC2726950_RS15770, 1116123.3.1847.peg, 1116123.3.791.peg, EC2726950_RS19315, EC2726950_RS15830, EC2726950_RS19320, 1116123.3.4561.peg, 1116123.3.2933_2.peg, 1116123.3.3787_1.peg, 1116123.3.3788_2.peg, EC2726950_RS06930

Subsystem: Glutamate metabolism